Vitamin B12 metabolism in Mycobacterium abscessus 9808
Subsystem of AGORA2 Mycobacterium abscessus 9808, a genome-scale metabolic model of Mycobacterium abscessus 9808, version 2.01. It holds 31 reactions and 23 genes.
Reactions are grouped by the subsystem they have in other AGORA2 strains.

- ATP + Cobinamide + H+ <-> Adenosyl cobinamide + triphosphate(5-) in the cytoplasm. Cobinamide adenyltransferase (EC 2.5.1.17), encoded by D498_RS0124325. MetaNetX MNXR81868.
- Adenosyl cobinamide + ATP -> Adenosyl cobinamide phosphate + ADP + H+ in the cytoplasm. Adenosyl cobinamide kinase (EC 2.7.1.156), encoded by D498_RS0114190. MetaNetX MNXR81559.
- Adenosyl cobinamide phosphate + GTP + H+ -> Adenosine-GDP-cobinamide + Diphosphate in the cytoplasm. Adenosyl cobinamide phosphate guanyltransferase (EC 2.7.1.156), encoded by 1246644.3.2702_35.peg. MetaNetX MNXR356.
- Adenosine-GDP-cobinamide + N1-(alpha-D-ribosyl)-5,6-dimethylbenzimidazole -> Adenosylcobalamin + GMP + H+ in the cytoplasm. Adenosylcobalamin 5-phosphate synthase (EC 3.1.3.73), encoded by 1246644.3.2700_38.peg. MetaNetX MNXR81563.
- Adenosyl cobinamide + GTP -> Adenosyl cobinamide phosphate + GDP + H+ in the cytoplasm. Adenosyl cobinamide kinase (GTP) (EC 2.7.1.156), encoded by D498_RS0114190. MetaNetX MNXR85460.
- S-Adenosyl-L-methionine + cobalt-precorrin 3 -> S-Adenosyl-L-homocysteine + cobalt-precorrin 4 in the cytoplasm. precorrin-3B C17-methyltransferase (EC 2.1.1.131), encoded by 1246644.3.2953_9.peg. MetaNetX MNXR68567.
- S-Adenosyl-L-methionine + Precorrin 1 <-> S-Adenosyl-L-homocysteine + dihydrosirohydrochlorin in the cytoplasm. S adenosyl L methionine precorrin 1 C methyltransferase, encoded by D498_RS0122410 or D498_RS0124255. MetaNetX MNXR6043.
- S-Adenosyl-L-methionine + Uroporphyrinogen III <-> S-Adenosyl-L-homocysteine + H+ + Precorrin 1 in the cytoplasm. S adenosyl L methionine uroporphyrinogen III C methyltransferase, encoded by D498_RS0122410 or D498_RS0124255. MetaNetX MNXR5475.
- S-Adenosyl-L-methionine + dihydrosirohydrochlorin -> S-Adenosyl-L-homocysteine + H+ + Precorrin 3 A in the cytoplasm. precorrin-2 C20-methyltransferase (EC 2.1.1.130), encoded by 1246644.3.2953_9.peg. MetaNetX MNXR4115.
- H+ + 0.5 O2 + Precorrin 3 A -> Precorrin 3B in the cytoplasm. Cobalamin biosynthesis protein CobG (EC 1.14.13.83), encoded by 1246644.3.2955_40.peg. MetaNetX MNXR84093.
- S-Adenosyl-L-methionine + Precorrin 3B -> S-Adenosyl-L-homocysteine + 3 H+ + Precorrin 4 in the cytoplasm. precorrin-3B C17-methyltransferase (EC 2.1.1.131), encoded by 1246644.3.2953_9.peg. MetaNetX MNXR4114.
- S-Adenosyl-L-methionine + Precorrin 4 -> S-Adenosyl-L-homocysteine + H+ + Precorrin 5 in the cytoplasm. precorrin-4 C11-methyltransferase (EC 2.1.1.133), encoded by 1246644.3.2951.peg. MetaNetX MNXR4113.
- S-Adenosyl-L-methionine + H2O + Precorrin 5 -> Acetate + S-Adenosyl-L-homocysteine + H+ + Precorrin 6A in the cytoplasm. Precorrin 5 <=> Precorrin 6X (EC 2.1.1.152), encoded by 1246644.3.1879.peg. MetaNetX MNXR4564.
- H+ + NADPH + Precorrin 6A -> NADP+ + Precorrin 6B in the cytoplasm. precorrin-6A reductase (EC 1.3.1.54), encoded by 1246644.3.2952_15.peg. MetaNetX MNXR83575.
- 2 S-Adenosyl-L-methionine + Precorrin 6B -> 2 S-Adenosyl-L-homocysteine + CO2 + 2 H+ + Precorrin 8 in the cytoplasm. precorrin-6Y C5,15-methyltransferase (decarboxylating) (EC 2.1.1.132), encoded by 1246644.3.2950_21_17.peg. MetaNetX MNXR82040.
- H+ + Precorrin 8 -> Hydrogenobyrinate in the cytoplasm. precorrin-8X methylmutase (EC 5.4.1.2), encoded by 1246644.3.2954_25.peg. MetaNetX MNXR83577.
- 2 ATP + 2 L-glutamine + H2O + Hydrogenobyrinate -> 2 ADP + 2 L-glutamate + H+ + Hydrogenobyrinate a,c diamide + Diphosphate in the cytoplasm. Hydrogenobyrinate  <=> Hydrogenobyrinate a,c diamide (EC 6.3.5.9, 6.3.5.11), encoded by 1246644.3.4744_27.peg. MetaNetX MNXR69835.
- ATP + Co2+ + H2O + Hydrogenobyrinate a,c diamide -> ADP + Cob(II)yrinate a,c diamide + 3 H+ + phosphate in the cytoplasm. cobaltochelatase (EC 6.6.1.2), encoded by 1246644.3.4746_48_47.peg or 1246644.3.4746_48_47.peg. MetaNetX MNXR82024.
- 2 Cob(II)yrinate a,c diamide + NADH -> 2 Cob(I)yrinate a,c diamide + H+ + NAD+ in the cytoplasm. cob(II)yrinic acid a,c-diamide reductase (EC 1.16.8.1), encoded by D498_RS0125325. MetaNetX MNXR71302.
- ATP + Cob(I)yrinate a,c diamide + H+ -> Adenosyl cobyrinate diamide + triphosphate(5-) in the cytoplasm. cob(I)yrinic acid a,c-diamide adenosyltransferase (EC 2.5.1.17), encoded by 1246644.3.2290_30.peg or 1246644.3.4745_29.peg. MetaNetX MNXR82082.
- Adenosyl cobyrinate diamide + 4 ATP + 4 L-glutamine + 4 H2O -> adenosyl-cobyric acid + 4 ADP + 4 L-glutamate + 4 H+ + 4 phosphate in the cytoplasm. adenosylcobyric acid synthase (glutamine-hydrolysing) (EC 6.3.5.10), encoded by 1246644.3.4752.peg. MetaNetX MNXR81554.
- adenosyl-cobyric acid + D-1-Aminopropan-2-ol O-phosphate + ATP -> Adenosyl cobinamide phosphate + ADP + H+ + phosphate in the cytoplasm. adenosylcobinamide-phosphate synthase (EC 6.3.1.10), encoded by 1246644.3.2647_33.peg. MetaNetX MNXR469.
- dihydrosirohydrochlorin + NAD+ -> H+ + NADH + sirohydrochlorin in the cytoplasm. sirohydrochlorin dehydrogenase (NAD) (EC 1.3.1.76, 2.1.1.107), encoded by 1246644.3.4353_2.peg or 1246644.3.4731_1_2.peg or 1246644.3.4731_1_2.peg. MetaNetX MNXR69898.
- Fe2+ + sirohydrochlorin -> 3 H+ + Siroheme in the cytoplasm. sirohydrochlorin ferrochelatase (EC 2.1.1.107, 1.3.1.76, 4.99.1.4), no gene assigned. MetaNetX MNXR69900.
- cobalt-precorrin 6 + H+ + NADPH -> cobalt-dihydro-precorrin 6 + NADP+ in the cytoplasm. precorrin-6A reductase (EC 1.3.1.54), encoded by 1246644.3.2952_15.peg. MetaNetX MNXR82030.
- 2 S-Adenosyl-L-methionine + cobalt-dihydro-precorrin 6 -> 2 S-Adenosyl-L-homocysteine + CO2 + cobalt-precorrin 8 + H+ in the cytoplasm. precorrin-6Y C5,15-methyltransferase (decarboxylating) (EC 2.1.1.132), encoded by 1246644.3.2950_21_17.peg. MetaNetX MNXR71639.
- cobalt-precorrin 8 <-> Cobyrinate in the cytoplasm. precorrin-8X methylmutase (EC 5.4.1.2), encoded by 1246644.3.2954_25.peg. MetaNetX MNXR82041.
- 2 ATP + Cobyrinate + 2 L-glutamine + H2O -> 2 ADP + Cob(II)yrinate a,c diamide + 2 L-glutamate + H+ + Diphosphate in the cytoplasm. Cob(II)yrinate a,c-diamide synthase (glutamine-hydrolysing) (EC 6.3.1.-), encoded by 1246644.3.4744_27.peg. MetaNetX MNXR82083.
- 2 S-Adenosyl-L-methionine + Coproporphyrinogen III -> 2 CO2 + 2 5-Deoxyadenosine + 2 L-methionine + Protoporphyrinogen IX in the cytoplasm. Oxygen Independent coproporphyrinogen-III oxidase (EC 1.3.99.22), no gene assigned. MetaNetX MNXR1273.
- N1-(5-Phospho-alpha-D-ribosyl)-5,6-dimethylbenzimidazole + H2O -> phosphate + N1-(alpha-D-ribosyl)-5,6-dimethylbenzimidazole in the cytoplasm. alpha-ribazole 5-phosphate phosphatase (EC 3.1.3.-), no gene assigned. MetaNetX MNXR4671.
- H+ + L-Threonine O-3-phosphate -> D-1-Aminopropan-2-ol O-phosphate + CO2 in the cytoplasm. threonine-phosphate decarboxylase (EC 4.1.1.81), encoded by 1246644.3.2651.peg. MetaNetX MNXR5061.

Genes: 1246644.3.2702_35.peg, 1246644.3.2647_33.peg, 1246644.3.4752.peg, D498_RS0114190, 1246644.3.2700_38.peg, D498_RS0124325, 1246644.3.4746_48_47.peg, 1246644.3.2953_9.peg, 1246644.3.2950_21_17.peg, 1246644.3.2952_15.peg, 1246644.3.2954_25.peg, 1246644.3.2290_30.peg, 1246644.3.4745_29.peg, D498_RS0125325, 1246644.3.4744_27.peg, D498_RS0122410, D498_RS0124255, 1246644.3.2951.peg, 1246644.3.2955_40.peg, 1246644.3.1879.peg, 1246644.3.4353_2.peg, 1246644.3.4731_1_2.peg, 1246644.3.2651.peg